Squalene and cholesterol synthesis in Enterococcus faecalis B1327
Subsystem of AGORA2 Enterococcus faecalis B1327, a genome-scale metabolic model of Enterococcus faecalis B1327, version 2.01. It holds 5 reactions and 5 genes.

reaction | equation | compartment | EC | gene rule | PMID
Hydroxymethylglutaryl CoA synthase | Coenzyme A + proton + Hydroxymethylglutaryl-CoA ⇌ Acetoacetyl-CoA + Acetyl-CoA + Water | cytosol | 2.3.3.10 | QAI_RS09520 | -
Mevalonate Kinase (ATP) Cytosol | ATP + (R)-mevalonate → (R)-5-phosphonatomevalonate(3-) + ADP + proton | cytosol | - | QAI_RS07200 | -
Phosphomevalonate Kinase, Cytosol | (R)-5-phosphonatomevalonate(3-) + ATP → (R)-5-Diphosphomevalonate + ADP | cytosol | - | QAI_RS07190 | -
Diphosphomevalonate Decarboxylase, Cytosol | (R)-5-Diphosphomevalonate + ATP → ADP + Carbon dioxide + Isopentenyl diphosphate + hydrogenphosphate | cytosol | - | QAI_RS07195 | -
Isopentenyl-Diphosphate D-Isomerase | Isopentenyl diphosphate ⇌ Dimethylallyl diphosphate | cytosol | 5.3.3.2 | QAI_RS07185 | -

Genes: QAI_RS07195, QAI_RS09520, QAI_RS07185, QAI_RS07200, QAI_RS07190